One subsystem of 1341656.4 (emmamglass/PATHGENN), a genome-scale metabolic model of Francisella tularensis subsp. tularensis str. SCHU S4 substr. NR-28534: 7 reactions and 4 genes.
The model file names no subsystems; reactions are grouped by the subsystem or pathway that their identifiers have in BiGG, VMH, KEGG or MetaCyc, so a group may be only a fragment of its pathway.
The model names genes by KEGG entries, such as psuu:Psuf_007680. These are probably homologs, not this organism's own genes.

1. 1-Deoxy-D-Xylulose-5-Phosphate Synthase, EC 2.2.1.7
   Pyruvate + H+ + Glyceraldehyde3-phosphate -> CO2 + 1-deoxy-D-xylulose5-phosphate  (cytosol)
   Genes: ftu:FTT_1018c

2. ATP:4-amino-2-methyl-5-phosphomethylpyrimidine phosphotransferase, EC 2.7.4.7
   ATP + 4-Amino-5-phosphomethyl-2-methylpyrimidine -> ADP + 4-Amino-2-methyl-5-diphosphomethylpyrimidine  (cytosol)

3. Thiamine-Phosphate Diphosphorylase, EC 2.5.1.3
   4-Amino-2-methyl-5-diphosphomethylpyrimidine + 2-(2-Carboxy-4-methylthiazol-5-yl)ethyl phosphate + 2 H+ -> CO2 + PPi + Thiamine phosphate  (cytosol)

4. Rxnqt-4191.D, EC 3.1.3.-, 3.1.3.100, 3.1.3.2
   Thiamine phosphate + H2O -> Phosphate + H+ + Thiamin  (cytosol)
   Genes: psuu:Psuf_007680 or ftu:FTT_0483c

5. Thiamine Pyrophosphokinase, EC 2.7.6.2
   Thiamin + ATP <-> AMP + TPP + H+  (cytosol)
   Genes: ftu:FTT_1316c

6. Thiamin Diphosphate Phosphohydrolase, EC 3.6.1.15
   H2O + TPP <-> Phosphate + H+ + Thiamine phosphate  (cytosol)
   Genes: psuu:Psuf_007680 or ftu:FTT_0483c

7. rxn40448_c
   H2O + 2-carboxylate-4-methyl-5-beta-(ethyl adenosine 5-diphosphate) thiazole -> AMP + 2 H+ + 2-(2-Carboxy-4-methylthiazol-5-yl)ethyl phosphate  (cytosol)

Subsystem: Thiamine metabolism